One subsystem of Path2Models BMID000000142521, a genome-scale metabolic model of Corynebacterium glutamicum (strain ATCC 13032 / DSM 20300 / JCM 1318 / LMG 3730 / NCIMB 10025): 59 reactions and 69 genes.
The model assigns no subsystems; reactions are grouped by the KEGG pathway of their KEGG reaction, so a group may be only a fragment of its pathway. Arrows are two-way because the pipeline did not curate directions.

1. ATP:UMP phosphotransferase, EC 2.7.4.14, 2.7.4.22, 2.7.4.25, 2.7.4.4
   UDP + ADP <-> ATP + UMP(2-)  (intracellular)
   Genes: cg2218 or cg1616 or MetaCyc_GJDM_2002_MONOMER or MetaCyc_GJDM_1414_MONOMER
   KEGG R00158

2. UMP:diphosphate phospho-alpha-D-ribosyltransferase, EC 2.4.2.9
   uracil + 5-phosphoribosyl diphosphate <-> diphosphate(3-) + UMP(2-)  (intracellular)
   Genes: cg0786 or cg1817 or MetaCyc_GJDM_677_MONOMER or MetaCyc_GJDM_1596_MONOMER
   KEGG R00966

3. Orotidine-5'-phosphate:diphosphate phospho-alpha-D-ribosyl-transferase, EC 2.4.2.10
   orotate + 5-phosphoribosyl diphosphate <-> diphosphate(3-) + orotidine 5'-phosphate(3-)  (intracellular)
   Genes: cg3071 or MetaCyc_GJDM_2755_MONOMER
   KEGG R01870

4. orotidine-5'-phosphate carboxy-lyase (UMP-forming), EC 4.1.1.23
   H(+) + orotidine 5'-phosphate(3-) <-> CO(2) + UMP(2-)  (intracellular)
   Genes: cg1812 or MetaCyc_GJDM_1591_MONOMER
   KEGG R00965

5. Uridine 5'-monophosphate phosphohydrolase, EC 3.1.3.1, 3.1.3.2, 3.1.3.25, 3.1.3.31, 3.1.3.5, 3.1.4.16
   H2O + UMP(2-) <-> uridine + phosphate  (intracellular)
   Genes: cg0397
   KEGG R00963

6. GTP:uridine 5'-phosphotransferase, EC 2.7.1.48
   H(+) + uridine + GTP <-> H(+) + GDP(2-) + UMP(2-)  (intracellular)
   KEGG R00968

7. GTP:cytidine 5'-phosphotransferase, EC 2.7.1.-, 2.7.1.48
   H(+) + cytidine + GTP <-> H(+) + GDP(2-) + CMP  (intracellular)
   KEGG R00517

8. Uridine triphosphate pyrophosphohydrolase, EC 3.1.3.31, 3.1.4.1, 3.6.1.19, 3.6.1.23, 3.6.1.8, 3.6.1.9
   H(+) + diphosphate(3-) + UMP(2-) <-> UTP (3-) + H2O  (intracellular)
   Genes: cg2751
   KEGG R00662

9. UTP:RNA uridylyltransferase, EC 2.7.7.48, 2.7.7.52, 2.7.7.6
   diphosphate(3-) + A 3'-phosphopolynucleotide <-> UTP (3-) + A 3'-phosphopolynucleotide  (intracellular)
   Genes: cg0576 or cg0577 or cg0655 or cg1809
   KEGG R00443

10. polyribonucleotide:phosphate uridylyltransferase, EC 2.7.7.8
   UDP + A 3'-phosphopolynucleotide <-> A 3'-phosphopolynucleotide + phosphate  (intracellular)
   Genes: cg2166
   KEGG R00438

11. CTP:RNA cytidylyltransferase (DNA-directed), EC 2.7.7.48, 2.7.7.6
   A 3'-phosphopolynucleotide + CTP(3-) <-> diphosphate(3-) + A 3'-phosphopolynucleotide  (intracellular)
   Genes: cg0576 or cg0577 or cg0655 or cg1809
   KEGG R00442

12. polyribonucleotide:phosphate cytidylyltransferase, EC 2.7.7.8
   CDP + A 3'-phosphopolynucleotide <-> A 3'-phosphopolynucleotide + phosphate  (intracellular)
   Genes: cg2166
   KEGG R00440

13. Deoxycytidine triphosphate:DNA deoxynucleotidyltransferase (DNA-directed), EC 2.7.7.7
   diphosphate(3-) + DNA <-> dCTP(3-) + DNA  (intracellular)
   Genes: cg0004 or cg0296 or cg0302 or cg0376 or cg1400 or cg1457 or cg1525 or cg2321 or cg2338 or cg2576
   KEGG R00377

14. ATP:dCDP phosphotransferase, EC 2.7.4.6
   H(+) + ATP + dCDP <-> dCTP(3-) + ADP  (intracellular)
   Genes: cg2603 or MetaCyc_GJDM_2346_MONOMER
   KEGG R02326

15. dCTP aminohydrolase, EC 3.5.4.13, 3.5.4.14
   H(+) + H2O + dCTP(3-) <-> NH4(+) + dUTP(3-)  (intracellular)
   Genes: cg3155 or MetaCyc_GJDM_2830_MONOMER
   KEGG R02325

16. dUTP nucleotidohydrolase, EC 3.6.1.19, 3.6.1.23
   H2O + dUTP(3-) <-> H(+) + diphosphate(3-) + dUMP  (intracellular)
   Genes: cg2086 or cg2751 or MetaCyc_GJDM_1882_MONOMER
   KEGG R02100

17. 5,10-methylenetetrahydrofolate,NADPH:dUMP C-methyltransferase, EC 2.1.1.148
   H(+) + (6R)-5,10-methylenetetrahydrofolate + dUMP + NADPH <-> dTMP + NADP(+) + (6S)-5,6,7,8-tetrahydrofolate  (intracellular)
   Genes: cg2162 or MetaCyc_GJDM_1951_MONOMER
   KEGG R06613

18. 5,10-Methylenetetrahydrofolate:dUMP C-methyltransferase, EC 2.1.1.45
   (6R)-5,10-methylenetetrahydrofolate + dUMP <-> dTMP + dihydrofolate(2-)  (intracellular)
   Genes: cg0966 or MetaCyc_GJDM_840_MONOMER
   KEGG R02101

19. ATP:dTMP phosphotransferase, EC 2.7.4.12, 2.7.4.9
   dTDP + ADP <-> dTMP + ATP  (intracellular)
   Genes: cg0861 or MetaCyc_GJDM_743_MONOMER
   KEGG R02094

20. Thymidylate 5'-phosphohydrolase, EC 3.1.3.35, 3.1.3.5
   H2O + dTMP <-> thymidine + phosphate  (intracellular)
   Genes: cg0397
   KEGG R01569

21. ATP:thymidine 5'-phosphotransferase, EC 2.7.1.21
   H(+) + dTMP + ADP <-> ATP + thymidine  (intracellular)
   KEGG R01567

22. thymidine:phosphate deoxy-alpha-D-ribosyltransferase, EC 2.4.2.2, 2.4.2.4
   thymidine + phosphate <-> thymine + 2-deoxy-alpha-D-ribose 1-phosphate(2-)  (intracellular)
   KEGG R01570

23. 5-Methylcytosine aminohydrolase, EC 3.5.4.1
   H(+) + H2O + 5-methylcytosine <-> NH4(+) + thymine  (intracellular)
   Genes: cg0281
   KEGG R01411

24. CTP aminohydrolase, EC 3.5.4.13
   H(+) + H2O + CTP(3-) <-> UTP (3-) + NH4(+)  (intracellular)
   Genes: cg3155
   KEGG R00568

25. UTP:ammonia ligase (ADP-forming), EC 6.3.4.2
   2 H(+) + CTP(3-) + ADP + phosphate <-> UTP (3-) + NH4(+) + ATP  (intracellular)
   Genes: cg1606
   KEGG R00571

26. Cytosine aminohydrolase, EC 3.5.4.1
   H(+) + H2O + cytosine <-> NH4(+) + uracil  (intracellular)
   Genes: cg0281 or MetaCyc_GJDM_238_MONOMER or MetaCyc_GJDM_640_MONOMER
   KEGG R00974

27. Cytidine aminohydrolase, EC 3.5.4.5
   H(+) + H2O + cytidine <-> NH4(+) + uridine  (intracellular)
   KEGG R01878

28. Uridine:phosphate alpha-D-ribosyltransferase, EC 2.4.2.2, 2.4.2.3
   uridine + phosphate <-> uracil + alpha-D-ribose 1-phosphate(2-)  (intracellular)
   KEGG R01876

29. uracil hydro-lyase (adding D-ribose 5-phosphate;pseudouridine-5'-phosphate-forming), EC 3.2.-.-, 4.2.1.70
   H2O + pseudouridine 5'-phosphate(2-) <-> uracil + D-ribose 5-phosphate  (intracellular)
   Genes: MetaCyc_GJDM_328_MONOMER or MetaCyc_GJDM_1413_MONOMER or MetaCyc_GJDM_1958_MONOMER or MetaCyc_GJDM_2111_MONOMER
   KEGG R01055

30. 5,6-Dihydrouracil:NAD+ oxidoreductase, EC 1.3.1.1
   H(+) + NADH(2-) + uracil <-> 5,6-dihydrouracil + NAD(+)  (intracellular)
   Genes: MetaCyc_GJDM_973_MONOMER or MetaCyc_GJDM_1580_MONOMER
   KEGG R00977

31. (S)-dihydroorotate:NAD+ oxidoreductase, EC 1.3.1.14, 1.3.3.2, 1.3.99.11
   H(+) + NADH(2-) + orotate <-> (S)-dihydroorotate + NAD(+)  (intracellular)
   Genes: cg1713 or MetaCyc_GJDM_1504_MONOMER
   KEGG R01869

32. (S)-dihydroorotate amidohydrolase, EC 3.5.2.3
   H2O + (S)-dihydroorotate <-> H(+) + N-carbamoyl-L-aspartate(2-)  (intracellular)
   Genes: cg1815 or MetaCyc_GJDM_1594_MONOMER
   KEGG R01993

33. carbamoyl-phosphate:L-aspartate carbamoyltransferase, EC 2.1.3.2
   H(+) + N-carbamoyl-L-aspartate(2-) + phosphate <-> carbamoyl phosphate(2-) + L-aspartate(1-)  (intracellular)
   Genes: cg1816 or MetaCyc_GJDM_1595_MONOMER
   KEGG R01397

34. hydrogen-carbonate:L-glutamine amido-ligase (ADP-forming, carbamate-phosphorylating), EC 6.3.5.5
   H2O + 2 ATP + L-glutamine zwitterion + bicarbonate <-> 2 H(+) + carbamoyl phosphate(2-) + 2 ADP + L-glutamate + phosphate  (intracellular)
   Genes: cg1813 or cg1814 or MetaCyc_GJDM_1592_MONOMER or MetaCyc_GJDM_1593_MONOMER
   KEGG R00575

35. UTP:L-glutamine amido-ligase (ADP-forming), EC 6.3.4.2
   2 H(+) + CTP(3-) + ADP + L-glutamate + phosphate <-> UTP (3-) + H2O + ATP + L-glutamine zwitterion  (intracellular)
   Genes: cg1606 or MetaCyc_GJDM_1404_MONOMER
   KEGG R00573

36. ATP:UDP phosphotransferase, EC 2.7.4.6
   H(+) + UDP + ATP <-> UTP (3-) + ADP  (intracellular)
   Genes: cg2603
   KEGG R00156

37. UTP phosphohydrolase, EC 3.1.3.31, 3.1.3.8, 3.6.1.15, 3.6.1.28, 3.6.1.3, 3.6.1.39, 3.6.1.5, 3.6.1.6, 3.6.1.9, 3.6.3.44, 3.6.4.1, 3.6.4.12, 3.6.4.13, 3.6.4.2, 3.6.4.8, 3.6.4.9
   H(+) + H(+) + UDP + phosphate <-> UTP (3-) + H2O  (intracellular)
   KEGG R00159

38. (S)-dihydroorotate:fumarate oxidoreductase, EC 1.3.98.1
   orotate + succinate(2-) <-> (S)-dihydroorotate + fumarate(2-)  (intracellular)
   Genes: cg1713 or MetaCyc_GJDM_1504_MONOMER
   KEGG R01867

39. (S)-dihydroorotate:quinone oxidoreductase, EC 1.3.5.2
   orotate + a quinol <-> a quinone + (S)-dihydroorotate  (intracellular)
   Genes: cg1713
   KEGG R01868

40. 5,6-Dihydrothymine:NAD+ oxidoreductase, EC 1.3.1.1
   H(+) + NADH(2-) + thymine <-> 5,6-dihydrothymine + NAD(+)  (intracellular)
   Genes: MetaCyc_GJDM_973_MONOMER or MetaCyc_GJDM_1580_MONOMER
   KEGG R01414

41. ATP:uridine 5'-phosphotransferase, EC 2.7.1.48
   H(+) + ADP + UMP(2-) <-> uridine + ATP  (intracellular)
   KEGG R00964

42. NADPH:oxidized-thioredoxin oxidoreductase, EC 1.6.4.5, 1.8.1.9
   H(+) + thioredoxin disulfide + NADPH <-> thioredoxin + NADP(+)  (intracellular)
   Genes: cg3422 or MetaCyc_GJDM_686_MONOMER or MetaCyc_GJDM_3067_MONOMER
   KEGG R02016

43. 2'-Deoxyuridine 5'-diphosphate:oxidized-thioredoxin 2'-oxidoreductase, EC 1.17.4.1
   thioredoxin + UDP <-> thioredoxin disulfide + H2O + dUDP  (intracellular)
   Genes: cg2781 or cg2786 or MetaCyc_GJDM_2504_MONOMER or MetaCyc_GJDM_2509_MONOMER
   KEGG R02018

44. ATP:dUDP phosphotransferase, EC 2.7.4.6
   H(+) + ATP + dUDP <-> dUTP(3-) + ADP  (intracellular)
   Genes: cg2603 or MetaCyc_GJDM_2346_MONOMER
   KEGG R02331

45. ATP:dUMP phosphotransferase, EC 2.7.4.14, 2.7.4.22, 2.7.4.25, 2.7.4.4, 2.7.4.9, 2.7.4.-
   dUDP + ADP <-> dUMP + ATP  (intracellular)
   Genes: cg0861
   KEGG R02098

46. 2'-Deoxycytidine diphosphate:oxidized-thioredoxin 2'-oxidoreductase, EC 1.17.4.1
   thioredoxin + CDP <-> thioredoxin disulfide + H2O + dCDP  (intracellular)
   Genes: cg2781 or cg2786
   KEGG R02024

47. ATP:dCMP phosphotransferase, EC 2.7.4.14, 2.7.4.25, 2.7.4.-
   dCDP + ADP <-> dCMP(2-) + ATP  (intracellular)
   Genes: cg1616 or MetaCyc_GJDM_1414_MONOMER
   KEGG R01665

48. 2'-Deoxycytidine 5'-monophosphate phosphohydrolase, EC 3.1.3.-, 3.1.3.5
   H2O + dCMP(2-) <-> 2'-deoxycytidine + phosphate  (intracellular)
   Genes: cg0397
   KEGG R01664

49. dCDP nucleotidohydrolase, EC 3.6.1.12, 3.6.1.15, 3.6.1.19, 3.6.1.6, 3.6.1.9
   H2O + dCDP <-> H(+) + dCMP(2-) + phosphate  (intracellular)
   Genes: cg1616
   KEGG R01667

50. deoxythymidine triphosphate:DNA deoxynucleotidyltransferase (DNA-directed), EC 2.7.7.7
   diphosphate(3-) + DNA <-> dTTP(3-) + DNA  (intracellular)
   Genes: cg0004 or cg0296 or cg0302 or cg0376 or cg1400 or cg1457 or cg1525 or cg2321 or cg2338 or cg2576
   KEGG R00378

51. ATP:dTDP phosphotransferase, EC 2.7.4.6
   H(+) + dTDP + ATP <-> dTTP(3-) + ADP  (intracellular)
   Genes: cg2603 or MetaCyc_GJDM_2346_MONOMER
   KEGG R02093

52. UDP phosphohydrolase, EC 3.1.3.31, 3.6.1.15, 3.6.1.22, 3.6.1.42, 3.6.1.5, 3.6.1.6, 3.6.1.9, 3.6.4.9
   UDP + H2O <-> H(+) + UMP(2-) + phosphate  (intracellular)
   KEGG R00155

53. Cytidine-5'-monophosphate phosphohydrolase, EC 3.1.3.1, 3.1.3.2, 3.1.3.5
   H2O + CMP <-> cytidine + phosphate  (intracellular)
   Genes: cg0397
   KEGG R00511

54. ATP:cytidine 5'-phosphotransferase, EC 2.7.1.-, 2.7.1.48, 2.7.1.76
   H(+) + CMP + ADP <-> ATP + cytidine  (intracellular)
   KEGG R00513

55. ATP:pseudouridine 5'-phosphotransferase, EC 2.7.1.83
   H(+) + pseudouridine 5'-phosphate(2-) + ADP <-> ATP + pseudouridine  (intracellular)
   KEGG R03315

56. ATP:CDP phosphotransferase, EC 2.7.4.3, 2.7.4.6
   H(+) + CDP + ATP <-> CTP(3-) + ADP  (intracellular)
   Genes: cg2603 or MetaCyc_GJDM_2346_MONOMER
   KEGG R00570

57. CTP phosphohydrolase, EC 3.1.3.2, 3.1.3.8, 3.1.4.16, 3.1.4.37, 3.6.1.15, 3.6.1.28, 3.6.1.3, 3.6.1.5, 3.6.1.6, 3.6.1.9, 3.6.3.44, 3.6.4.1, 3.6.4.12, 3.6.4.13, 3.6.4.2, 3.6.4.8, 3.6.4.9
   H2O + CTP(3-) <-> H(+) + CDP + phosphate  (intracellular)
   KEGG R00569

58. ATP:CMP phosphotransferase, EC 2.7.4.14, 2.7.4.25, 2.7.4.3
   CDP + ADP <-> ATP + CMP  (intracellular)
   Genes: cg1616 or MetaCyc_GJDM_1414_MONOMER
   KEGG R00512

59. CDP phosphohydrolase, EC 3.1.3.2, 3.1.3.31, 3.1.4.16, 3.1.4.37, 3.6.1.15, 3.6.1.5, 3.6.1.6, 3.6.1.9, 3.6.4.9
   H2O + CDP <-> H(+) + CMP + phosphate  (intracellular)
   KEGG R00514

Subsystem: Pyrimidine metabolism